SRR9206247.asm1 (Gibbons-Lab/2021_microbiome_course_data): Mannan Metabolism
Organism: an organism or community that the file does not name
7 reactions and 1 gene.
The model file names no subsystems; reactions are grouped by the subsystem or pathway that their identifiers have in BiGG, VMH, KEGG or MetaCyc, so a group may be only a fragment of its pathway.

1. Hydrolysis of galactomannan (GALMAN4)
   Galactomannan(n=4 repeat units mannose, alpha-1,4 man) + 3 H2O -> D-Galactose + 3 D-Mannose  (cytosol)
   Genes: k141_18_3

2. Hydrolysis of galactomannan (GALMAN6)
   Galactomannan(n=6 repeat units mannose, alpha-1,4 man) + 5 H2O -> 2 D-Galactose + 4 D-Mannose  (cytosol)
   Genes: k141_18_3

3. Hydrolysis of glucomannan (GLCMAN4)
   Glucomannan (n=4 repeat units, glc beta-1,4 man) + 3 H2O -> D-Glucose + 3 D-Mannose  (cytosol)
   Genes: k141_18_3

4. Hydrolysis of glucomannan (GLCMAN6)
   Glucomannan (n=6 repeat units, glc beta-1,4 man) + 5 H2O -> 2 D-Glucose + 4 D-Mannose  (cytosol)
   Genes: k141_18_3

5. Mannase (MANA3)
   H2O + Mannotetraose -> D-Mannose + Mannotriose (beta-1,4)  (cytosol)
   Genes: k141_18_3

6. Mannase (MANA2)
   H2O + Mannotriose (beta-1,4) -> D-Mannose + Mannobiose (beta-1,4)  (cytosol)
   Genes: k141_18_3

7. Mannase (MANA1)
   H2O + Mannobiose (beta-1,4) -> 2 D-Mannose  (cytosol)
   Genes: k141_18_3